One subsystem of filtered-Reactions.tbl (DriesClose/Validation-PaRMMoSaHN), a genome-scale metabolic model of an organism or community that the file does not name: 37 reactions and 20 genes.

reaction | equation | compartment | EC | gene rule | PMID
ATP:D-glucose 6-phosphotransferase | D-Glucose + ATP → H+ + ADP + D-glucose-6-phosphate | cytosol | 2.7.1.1, 2.7.1.2 | KDHFCO_11945 | -
D-glucose-6-phosphate aldose-ketose-isomerase | D-glucose-6-phosphate ⇌ D-fructose-6-phosphate | cytosol | 5.3.1.9 | KDHFCO_12730 | -
D-Fructose 6-phosphate:D-glyceraldehyde-3-phosphate glycolaldehyde transferase | D-fructose-6-phosphate + Glyceraldehyde3-phosphate ⇌ D-Xylulose5-phosphate + D-Erythrose4-phosphate | cytosol | 2.2.1.1 | KDHFCO_04545 | -
D-Ribulose-5-phosphate 3-epimerase | D-Ribulose5-phosphate ⇌ D-Xylulose5-phosphate | cytosol | 5.1.3.1 | KDHFCO_05000 or KDHFCO_11400 | -
Sedoheptulose-7-phosphate:D-glyceraldehyde-3-phosphate glycolaldehyde transferase | Glyceraldehyde3-phosphate + Sedoheptulose7-phosphate ⇌ ribose-5-phosphate + D-Xylulose5-phosphate | cytosol | 2.2.1.1 | KDHFCO_04545 | -
D-ribose-5-phosphate aldose-ketose-isomerase | ribose-5-phosphate ⇌ D-Ribulose5-phosphate | cytosol | 5.3.1.6 | KDHFCO_13065 | -
D-ribose-5-phosphate aldose-ketose-isomerase | alpha-D-Ribose 5-phosphate ⇌ D-Ribulose5-phosphate | cytosol | 5.3.1.6 | KDHFCO_13065 | -
sedoheptulose-7-phosphate:D-glyceraldehyde-3-phosphate glycolaldehydetransferase | ribose-5-phosphate + Aminofructose 6-phosphate ⇌ Sedoheptulose7-phosphate + Iminoerythrose 4-phosphate | cytosol | 2.2.1.1 | KDHFCO_04545 | -
D-Sedoheptulose-7-phosphate:thiamin diphosphate glycolaldehydetransferase | TPP + Sedoheptulose7-phosphate ⇌ ribose-5-phosphate + 2-(1,2-Dihydroxyethyl)-TPP | cytosol | 2.2.1.1 | KDHFCO_04545 | -
D-xylulose-5-phosphate:thiamin diphosphate glycolaldehydetransferase | TPP + D-Xylulose5-phosphate ⇌ Glyceraldehyde3-phosphate + 2-(1,2-Dihydroxyethyl)-TPP | cytosol | 2.2.1.1 | KDHFCO_04545 | -
D-Glyceraldehyde-3-phosphate:NAD+ oxidoreductase(phosphorylating) | Phosphate + NAD + Glyceraldehyde3-phosphate ⇌ H+ + NADH + 1,3-Bisphospho-D-glycerate | cytosol | 1.2.1.12 | KDHFCO_02840 or KDHFCO_13210 | -
ATP:3-phospho-D-glycerate 1-phosphotransferase | ATP + 3-Phosphoglycerate ⇌ ADP + 1,3-Bisphospho-D-glycerate | cytosol | 2.7.2.3 | KDHFCO_01325 | -
Sedoheptulose-7-phosphate:D-glyceraldehyde-3-phosphate glycolaldehyde transferase | Glyceraldehyde3-phosphate + Sedoheptulose7-phosphate ⇌ D-Xylulose5-phosphate + alpha-D-Ribose 5-phosphate | cytosol | 2.2.1.1 | KDHFCO_04545 | -
beta-D-Fructose 6-phosphate:D-glyceraldehyde-3-phosphate glycolaldehyde transferase | Glyceraldehyde3-phosphate + 6-O-phosphonato-beta-D-fructofuranose ⇌ D-Xylulose5-phosphate + D-Erythrose4-phosphate | cytosol | 2.2.1.1 | KDHFCO_04545 | -
sedoheptulose-7-phosphate:D-glyceraldehyde-3-phosphate glycolaldehydetransferase | Aminofructose 6-phosphate + alpha-D-Ribose 5-phosphate ⇌ Sedoheptulose7-phosphate + Iminoerythrose 4-phosphate | cytosol | 2.2.1.1 | KDHFCO_04545 | -
D-Sedoheptulose-7-phosphate:thiamin diphosphate glycolaldehydetransferase | TPP + Sedoheptulose7-phosphate ⇌ 2-(1,2-Dihydroxyethyl)-TPP + alpha-D-Ribose 5-phosphate | cytosol | 2.2.1.1 | KDHFCO_04545 | -
beta-D-Glucose 6-phosphate ketol-isomerase | beta-D-Glucose 6-phosphate ⇌ D-fructose-6-phosphate | cytosol | 5.3.1.9 | KDHFCO_12730 | -
alpha-D-Glucose 6-phosphate ketol-isomerase | D-glucose-6-phosphate ⇌ beta-D-Glucose 6-phosphate | cytosol | 5.3.1.9 | KDHFCO_12730 | -
ATP:acetate phosphotransferase | ATP + Acetate ⇌ ADP + Acetylphosphate | cytosol | 2.7.2.1 | KDHFCO_11885 or KDHFCO_11890 | -
2-phospho-D-glycerate hydro-lyase (phosphoenolpyruvate-forming) | 2-Phospho-D-glycerate ⇌ H2O + Phosphoenolpyruvate | cytosol | 4.2.1.11 | KDHFCO_01500 or KDHFCO_01505 or KDHFCO_03280 | -
ATP:pyruvate 2-O-phosphotransferase | H+ + ADP + Phosphoenolpyruvate → Pyruvate + ATP | cytosol | 2.7.1.40 | KDHFCO_05865 | -
(S)-Lactate:NAD+ oxidoreductase | NAD + L-Lactate ⇌ H+ + Pyruvate + NADH | cytosol | 1.1.1.27 | KDHFCO_02065 or KDHFCO_02475 or KDHFCO_05870 or KDHFCO_07460 | -
GTP:pyruvate 2-O-phosphotransferase | H+ + Phosphoenolpyruvate + GDP → Pyruvate + GTP | cytosol | 2.7.1.40 | KDHFCO_05865 | -
CTP:pyruvate 2-O-phosphotransferase | H+ + Phosphoenolpyruvate + CDP → Pyruvate + CTP | cytosol | 2.7.1.40 | KDHFCO_05865 | -
UTP:pyruvate 2-O-phosphotransferase | H+ + UDP + Phosphoenolpyruvate → Pyruvate + UTP | cytosol | 2.7.1.40 | KDHFCO_05865 | -
ITP:pyruvate 2-O-phosphotransferase | H+ + Phosphoenolpyruvate + IDP → Pyruvate + ITP | cytosol | 2.7.1.40 | KDHFCO_05865 | -
dATP:pyruvate 2-O-phosphotransferase | H+ + Phosphoenolpyruvate + dADP → Pyruvate + dATP | cytosol | 2.7.1.40 | KDHFCO_05865 | -
dGTP:pyruvate 2-O-phosphotransferase | H+ + Phosphoenolpyruvate + dGDP → Pyruvate + dGTP | cytosol | 2.7.1.40 | KDHFCO_05865 | -
NTP:pyruvate O2-phosphotransferase | H+ + Phosphoenolpyruvate + NDP → Pyruvate + NTP | cytosol | 2.7.1.40 | KDHFCO_05865 | -
2,3-bisphospho-D-glycerate 2-phosphohydrolase | H2O + DPG → Phosphate + 2 H+ + 3-Phosphoglycerate | cytosol | 5.4.2.11, 3.1.3.13 | KDHFCO_01880 | -
2-Phospho-D-glycerate 2,3-phosphomutase | 2-Phospho-D-glycerate ⇌ 3-Phosphoglycerate | cytosol | 5.4.2.11, 3.1.3.13 | KDHFCO_01880 | -
ATP:beta-D-glucose 6-phosphotransferase | beta-D-Glucose + ATP → H+ + ADP + beta-D-Glucose 6-phosphate | cytosol | 2.7.1.1, 2.7.1.2 | KDHFCO_11945 | -
3-Mercaptolactate:NAD+ oxidoreductase | NAD + 3-Mercaptolactate ⇌ H+ + NADH + Mercaptopyruvate | cytosol | 1.1.1.27 | KDHFCO_02065 or KDHFCO_02475 or KDHFCO_05870 or KDHFCO_07460 | -
3-Phospho-D-erythronate hydro-lyase | 3-Phospho-D-erythronate ⇌ H2O + Phosphoenol-4-deoxy-3-tetrulosonate | cytosol | 4.2.1.11 | KDHFCO_01500 or KDHFCO_01505 or KDHFCO_03280 | -
ATP:alpha-D-glucose 6-phosphotransferase | ATP + ALPHA-D-GLUCOSE → H+ + ADP + 6-O-phosphonato-alpha-D-glucopyranose | cytosol | 2.7.1.1, 2.7.1.2 | KDHFCO_11945 | -
alpha-D-Glucose 6-phosphate ketol-isomerase | 6-O-phosphonato-alpha-D-glucopyranose ⇌ 6-O-phosphonato-beta-D-fructofuranose | cytosol | 5.3.1.9 | KDHFCO_12730 | -
Ribulose Phosphate 3 Epimerase | L-ribulose-5-phosphate ⇌ L-Xylulose 5-phosphate | cytosol | 5.1.3.1 | KDHFCO_05000 or KDHFCO_11400 | -

Genes: KDHFCO_05865, KDHFCO_11945, KDHFCO_11885, KDHFCO_11890, KDHFCO_01500, KDHFCO_01505, KDHFCO_03280, KDHFCO_02065, KDHFCO_02475, KDHFCO_05870, KDHFCO_07460, KDHFCO_12730, KDHFCO_13065, KDHFCO_02840, KDHFCO_13210, KDHFCO_04545, KDHFCO_01325, KDHFCO_01880, KDHFCO_05000, KDHFCO_11400

Subsystem: BIFIDOSHUNT2